One subsystem of SRR9206319.asm1 (Gibbons-Lab/2021_microbiome_course_data), a genome-scale metabolic model of an organism or community that the file does not name: 7 reactions and 7 genes.
The model file names no subsystems; reactions are grouped by the subsystem or pathway that their identifiers have in BiGG, VMH, KEGG or MetaCyc, so a group may be only a fragment of its pathway.

- ATP + CoA + Hexadecanoate (n-C16:0) -> AMP + Palmitoyl-CoA (n-C16:0CoA) + Diphosphate in the cytosol. Fatty acid  CoA ligase  hexadecanoate (EC 6.2.1.3), encoded by k141_221_3 or k141_262_30 or k141_26_52 or k141_303_5 or k141_324_2 or k141_486_14 or k141_580_1.
- ATP + CoA + Hexadecenoate (n-C16:1) -> AMP + Hexadecenoyl-CoA (n-C16:1CoA) + Diphosphate in the cytosol. Fatty acid  CoA ligase  hexadecenoate, encoded by k141_221_3 or k141_262_30 or k141_26_52 or k141_303_5 or k141_324_2 or k141_486_14.
- ATP + CoA + Octadecanoate (n-C18:0) -> AMP + Diphosphate + Stearoyl-CoA (n-C18:0CoA) in the cytosol. Fatty acid  CoA ligase  octadecanoate (EC 6.2.1.3), encoded by k141_221_3 or k141_262_30 or k141_303_5 or k141_324_2 or k141_486_14.
- ATP + CoA + Octadecenoate (n-C18:1) -> AMP + Octadecenoyl-CoA (n-C18:1CoA) + Diphosphate in the cytosol. Fatty acid  CoA ligase  octadecenoate, encoded by k141_221_3 or k141_262_30 or k141_26_52 or k141_303_5 or k141_324_2 or k141_486_14 or k141_580_1.
- ATP + CoA + Vaccenic acid -> AMP + Diphosphate + Vaccenyl coenzyme A in the cytosol. Fatty-acid--CoA ligase, encoded by k141_262_30 or k141_303_5.
- ATP + CoA + Linoleic acid (all cis C18:2) n-6 -> AMP + Linoleic coenzyme A + Diphosphate in the cytosol. Linoleic acid:CoA ligase (AMP-forming) (EC 6.2.1.3), encoded by k141_262_30 or k141_303_5 or k141_324_2 or k141_486_14.
- ATP + CoA + Octanoate (n-C8:0) -> AMP + Octanoyl-CoA (n-C8:0CoA) + Diphosphate in the cytosol. Fatty-acid--CoA ligase (octanoate) (EC 6.2.1.3), encoded by k141_262_30 or k141_303_5 or k141_324_2 or k141_486_14 or k141_580_1.

Genes: k141_221_3, k141_262_30, k141_26_52, k141_303_5, k141_324_2, k141_486_14, k141_580_1

Subsystem: Fatty acid activation